SRR9275499.asm1 (Gibbons-Lab/2021_microbiome_course_data): Citric Acid Cycle
Organism: an organism or community that the file does not name
13 reactions and 16 genes.
The model file names no subsystems; reactions are grouped by the subsystem or pathway that their identifiers have in BiGG, VMH, KEGG or MetaCyc, so a group may be only a fragment of its pathway.

- FADH2 + Fumarate => FAD + Succinate in the cytosol. FRD (EC 1.3.5.1), encoded by k141_54_44 or (k141_54_44 and k141_54_45).
- ATP + CoA + Succinate <=> ADP + Phosphate + Succinyl-CoA in the cytosol. Succinyl-CoA synthetase (ADP-forming) (EC 6.2.1.5), encoded by k141_52_11 and k141_52_12.
- Fumarate + Menaquinol 8 => Menaquinone 8 + Succinate in the cytosol. Fumarate reductase, encoded by k141_54_44 or k141_60_64 or (k141_54_44 and k141_54_45).
- 2-Demethylmenaquinol 8 + Fumarate => 2-Demethylmenaquinone 8 + Succinate in the cytosol. Fumarate reductase (EC 1.3.99.1), encoded by k141_54_44 or k141_60_64 or (k141_54_44 and k141_54_45).
- Fumarate + H2O <=> L-Malate in the cytosol. Fumarase (EC 4.2.1.2), encoded by k141_41_54.
- L-Malate + NAD+ <=> H+ + NADH + Oxaloacetate in the cytosol. Malate dehydrogenase (EC 1.1.1.299, 1.1.1.37), encoded by k141_60_125 or k141_96_12.
- Acetyl-CoA + H2O + Oxaloacetate => Citrate + CoA + H+ in the cytosol. Citrate synthase (EC 2.3.3.1, 2.3.3.16, 2.3.3.3), encoded by k141_98_214.
- Citrate <=> Isocitrate in the cytosol. Aconitate hydratase (EC 4.2.1.3), encoded by k141_60_44 or k141_94_23 or (k141_94_23 and k141_94_24).
- Cis-Aconitate + H2O <=> Isocitrate in the cytosol. Aconitase (half-reaction B, Isocitrate hydro-lyase) (EC 4.2.1.3), encoded by k141_60_44 or k141_94_23.
- Isocitrate + NADP+ <=> 2-Oxoglutarate + CO2 + NADPH in the cytosol. Isocitrate dehydrogenase (NADP) (EC 1.1.1.42), encoded by k141_53_21 or k141_96_48.
- 2-Oxoglutarate + CoA + NAD+ => CO2 + NADH + Succinyl-CoA in the cytosol. 2-Oxogluterate dehydrogenase (EC 1.2.1.52, 1.2.4.2, 1.8.1.4, 2.3.1.61), encoded by k141_87_97 or k141_97_100.
- Citrate <=> Cis-Aconitate + H2O in the cytosol. Aconitase (half-reaction A, Citrate hydro-lyase) (EC 4.2.1.3), encoded by k141_60_44 or k141_94_23.
- FADH2 + Fumarate => FAD + Succinate in the cytosol. Succinate dehydrogenase (EC 1.3.5.1), encoded by k141_54_44 or (k141_54_44 and k141_54_45).

Genes: k141_60_44, k141_94_23, k141_94_24, k141_87_97, k141_97_100, k141_98_214, k141_54_44, k141_54_45, k141_60_64, k141_41_54, k141_53_21, k141_96_48, k141_60_125, k141_96_12, k141_52_11, k141_52_12